AGORA2 Blautia nov ERR2230061: Aminosugar metabolism
Organism: Blautia nov ERR2230061
14 reactions and 16 genes.

1. N-Acetylglucosamine 2-Epimerase, EC 5.1.3.8
   N-acetyl-D-glucosamine <-> N-acetyl-D-mannosamine  (cytosol)
   Genes: ERR2230061.contigs.RAST.CDS.3966

2. N-Acetyl-D-Mannosamine Kinase, EC 2.7.1.60
   N-acetyl-D-mannosamine + ATP -> N-acetyl-D-mannosamine 6-phosphate(2-) + ADP + proton  (cytosol)
   Genes: ERR2230061.contigs.RAST.CDS.4156

3. N-acetylmannosamine 6-phosphate epimerase, EC 5.1.3.9
   N-acetyl-D-mannosamine 6-phosphate(2-) <-> N-acetyl-D-glucosamine 6-phosphate(2-)  (cytosol)
   Genes: ERR2230061.contigs.RAST.CDS.4151

4. N-Acetylglucosamine-6-Phosphate Deacetylase, EC 3.5.1.25
   N-acetyl-D-glucosamine 6-phosphate(2-) + Water -> Acetate + D-Glucosamine 6-phosphate  (cytosol)
   Genes: ERR2230061.contigs.RAST.CDS.4419 or ERR2230061.contigs.RAST.CDS.3115

5. Glucosamine-6-Phosphate Deaminase, EC 3.5.99.6
   D-Glucosamine 6-phosphate + Water -> D-Fructose 6-phosphate + Ammonium  (cytosol)
   Genes: ERR2230061.contigs.RAST.CDS.4418 or ERR2230061.contigs.RAST.CDS.1823

6. Glutamine-Fructose-6-Phosphate Transaminase, EC 2.6.1.16
   D-Fructose 6-phosphate + L-glutamine -> D-Glucosamine 6-phosphate + L-glutamate  (cytosol)
   Genes: ERR2230061.contigs.RAST.CDS.2270

7. UDP-N-acetyl-D-glucosamine 2-epimerase (Hydrolysis), EC 3.2.1.183, 5.1.3.14, 5.1.3.7
   Water + UDP-N-acetyl-alpha-D-glucosamine(2-) <-> N-acetyl-D-mannosamine + proton + UDP  (cytosol)
   Genes: ERR2230061.contigs.RAST.CDS.804

8. N-Acetylneuraminate lyase, EC 4.1.3.3
   N-acetylneuraminate -> N-acetyl-D-mannosamine + Pyruvate  (cytosol)
   Genes: ERR2230061.contigs.RAST.CDS.4150

9. UDP-N-Acetylglucosamine Diphosphorylase, EC 2.7.7.23
   N-Acetyl-D-glucosamine 1-phosphate + proton + UTP -> Diphosphate + UDP-N-acetyl-alpha-D-glucosamine(2-)  (cytosol)
   Genes: ERR2230061.contigs.RAST.CDS.3075 and unknown gene

10. UDP-N-acetylglucosamine 2-epimerase, EC 5.1.3.14
   UDP-N-acetyl-alpha-D-glucosamine(2-) <-> UDP-N-acetyl-D-mannosamine  (cytosol)
   Genes: ERR2230061.contigs.RAST.CDS.804

11. beta-1,4-N-acetylmannosaminyltransferase, EC 2.4.1.187
   UDP-N-acetyl-D-mannosamine + Undecaprenyl diphospho N-acetyl-glucosamine <-> N-Acetyl-beta-D-mannosaminyl-1,4-N-acetyl-D- glucosaminyldiphosphoundecaprenol + proton + UDP  (cytosol)

12. UDP-N-Acetylglucosamine 4-Epimerase, EC 5.1.3.7
   UDP-N-acetyl-alpha-D-glucosamine(2-) <-> UDP-N-acetyl-D-galactosamine(2-)  (cytosol)
   Genes: ERR2230061.contigs.RAST.CDS.3813 or ERR2230061.contigs.RAST.CDS.1835

13. UDP-N-acetylglucosamine 1-carboxyvinyltransferase (EC 2.5.1.7)
   Phosphoenolpyruvate + UDP-N-acetyl-alpha-D-glucosamine(2-) <-> hydrogenphosphate + UDP-N-acetyl-3-O-(1-carboxyvinyl)-D-glucosamine  (cytosol)
   Genes: ERR2230061.contigs.RAST.CDS.3855 or ERR2230061.contigs.RAST.CDS.2031

14. UDPgalactopyranose mutase, EC 5.4.99.9
   UDP-D-galactose(2-) -> UDP-D-galacto-1,4-furanose  (cytosol)
   Genes: ERR2230061.contigs.RAST.CDS.3542

Genes: ERR2230061.contigs.RAST.CDS.3966, ERR2230061.contigs.RAST.CDS.4150, ERR2230061.contigs.RAST.CDS.4419, ERR2230061.contigs.RAST.CDS.3115, ERR2230061.contigs.RAST.CDS.4151, ERR2230061.contigs.RAST.CDS.4156, ERR2230061.contigs.RAST.CDS.4418, ERR2230061.contigs.RAST.CDS.1823, ERR2230061.contigs.RAST.CDS.2270, ERR2230061.contigs.RAST.CDS.804, ERR2230061.contigs.RAST.CDS.3813, ERR2230061.contigs.RAST.CDS.1835, ERR2230061.contigs.RAST.CDS.3855, ERR2230061.contigs.RAST.CDS.2031, ERR2230061.contigs.RAST.CDS.3075, ERR2230061.contigs.RAST.CDS.3542